Pentose phosphate pathway in Homo sapiens
Subsystem of blankName (saracardoso/Metabolic_Models), a genome-scale metabolic model of Homo sapiens. It holds 29 reactions and 29 genes.

reaction | equation | compartment | EC | gene rule | PMID
MAR04351 | ribose-5-phosphate <=> ribulose-5-phosphate | endoplasmic reticulum | 5.3.1.6 | RPIA | 14690456, 14988808, 15234337, 2843500
MAR04354 | ribose-1-phosphate <=> ribose-5-phosphate | cytosol | 5.4.2.2, 5.4.2.7 | PGM1 or PGM2 | 14953458, 3023765, 5769188, 8050998
MAR04052 | ATP + ribose-5-phosphate => AMP + H+ + PRPP | cytosol | 2.7.6.1 | PRPS2 or PRPS1 or PRPS1L1 | 11101685, 7572345
MAR04350 | ADP + H+ + ribose-5-phosphate <=> ATP + ribose | cytosol | 2.7.1.15 | BABAM2 or RBKS | 13295274, 17618002
MAR04841 | H+ + NADH + ribose <=> NAD+ + ribitol | cytosol | 1.2.1.5 | ALDH3B1 or ALDH3A1 or ALDH3B2 or ALDH1A3 | 15234337
MAR04352 | ribose-5-phosphate <=> ribulose-5-phosphate | cytosol | 5.3.1.6 | RPIA | 14690456, 14988808, 15234337, 2843500
Ribulose 5-Phosphate 3-Epimerase | 2 ribulose-5-phosphate <=> 2 D-xylulose-5-phosphate | cytosol | 5.1.3.1 | RPE | 4382012, 13575411
MAR04404 | D-xylulose-5-phosphate + erythrose-4-phosphate <=> fructose-6-phosphate + GAP | cytosol | 2.2.1.1 | TKTL1 or TKTL2 or TKT | 234468, 2495942, 2843500, 3089282, 5141430, 7115375, 7154948, 9924800
MAR04565 | GAP + sedoheptulose-7-phosphate <=> erythrose-4-phosphate + fructose-6-phosphate | cytosol | 2.2.1.2 | TALDO1 | 8549825
MAR04398 | 2-deoxy-D-ribose-5-phosphate <=> acetaldehyde + GAP | cytosol | 4.1.2.4 | DERA | 4989681, 9226884
MAR04501 | D-xylulose-5-phosphate + ribose-5-phosphate <=> GAP + sedoheptulose-7-phosphate | cytosol | 2.2.1.1 | TKTL1 or TKTL2 or TKT | 13385248, 2495942
MAR04477 | D-xylulose-5-phosphate => ribulose-5-phosphate | cytosol | 5.1.3.1 | RPE or RPEL1 | 15234337, 234468, 2843500 Closed in the default model.
MAR04567 | ADP + H+ + sedoheptulose-1,7-bisphosphate => ATP + sedoheptulose-7-phosphate | cytosol | 2.7.1.11 | PFKP or PFKL or PFKM | 4084320, 4272358 Closed in the default model.
MAR04568 | H+ + sedoheptulose-1,7-bisphosphate + UDP => sedoheptulose-7-phosphate + UTP | cytosol | 2.7.1.11 | PFKP or PFKL or PFKM | 11945275 Closed in the default model.
MAR04710 | 2-deoxy-D-ribose-1-phosphate <=> 2-deoxy-D-ribose-5-phosphate | cytosol | 5.4.2.7 | PGM2 or ST20 | 3023765
MAR08074 | ATP + deoxyribose => 2-deoxy-D-ribose-5-phosphate + ADP + H+ | cytosol | 2.7.1.15 | BABAM2 or RBKS | -
L-Arabinitol 4-Dehydrogenase | NAD+ + D-Arabitol <=> H+ + L-xylulose + NADH | cytosol | 3.1.1.4 | - | 16435225
Hydrolysis of Glycylphenylalanine | H2O + Glycyl-Phenylalanine => glycine + phenylalanine | cytosol | - | - | - Closed in the default model.
MAR04304 | glucose-6-phosphate + NADP+ => glucono-1,5-lactone-6-phosphate + H+ + NADPH | endoplasmic reticulum | 1.1.1.49 | G6PD | 15774558, 16756494, 2753047, 4169027
MAR04623 | glucono-1,5-lactone-6-phosphate + H2O => 6-phospho-D-gluconate + H+ | endoplasmic reticulum | 3.1.1.31 | H6PD or PGLS | 3858849, 3932573, 6852020, 971315 Closed in the default model.
MAR04473 | 6-phospho-D-gluconate + NADP+ => CO2 + NADPH + ribulose-5-phosphate | endoplasmic reticulum | 1.1.1.44 | PGD | 12398160, 1504088, 15558954, 16756494, 2753047, 3943305, 6212636, 7194116, 7225115, 7623792 Closed in the default model.
MAR08653 | glucono-1,5-lactone-6-phosphate + H+ + NADH <=> glucose-6-phosphate + NAD+ | endoplasmic reticulum | 3.1.1.31 | H6PD or PGLS | -
MAR04306 | glucono-1,5-lactone-6-phosphate + H+ + NADPH <=> glucose-6-phosphate + NADP+ | cytosol | 1.1.1.49 | G6PD | 15774558, 16756494, 2753047, 4169027
Glucose 6-Phosphate Dehydrogenase | 3 glucose-6-phosphate + 3 NADP+ => 3 glucono-1,5-lactone-6-phosphate + 3 H+ + 3 NADPH | cytosol | - | G6PD | 4382012, 13575411
MAR04625 | glucono-1,5-lactone-6-phosphate + H2O => 6-phospho-D-gluconate + H+ | cytosol | 3.1.1.31 | H6PD or PGLS | 3858849, 3932573, 6852020, 971315 Closed in the default model.
MAR04474 | 6-phospho-D-gluconate + NADP+ => CO2 + NADPH + ribulose-5-phosphate | cytosol | 1.1.1.44 | PGD | 12398160, 1504088, 15558954, 16756494, 2753047, 3943305, 6212636, 7194116, 7225115, 7623792 Closed in the default model.
MAR04476 | 6-phospho-D-gluconate + ADP + H+ <=> ATP + D-gluconic acid | cytosol | 2.3.1.57 | SAT1 or SAT2 | 10978316
Phosphogluconate Dehydrogenase | 3 6-phospho-D-gluconate + 3 NADP+ => 3 CO2 + 3 NADPH + 3 ribulose-5-phosphate | cytosol | 1.1.1.44 | PGD | 4382012, 13575411 Closed in the default model.
6-Phosphogluconolactonase | 3 glucono-1,5-lactone-6-phosphate + 3 H2O => 3 6-phospho-D-gluconate + 3 H+ | cytosol | 3.1.1.31 | PGLS | 4382012, 13575411